UDP-N-acetylmuramoyl-pentapeptide biosynthesis I (meso-diaminopimelate containing) in an organism or community that the file does not name
Subsystem of BL7 (wtscott31/megasphaera-mjr8396c-gem), a genome-scale metabolic model of an organism or community that the file does not name. It holds 9 reactions and 7 genes.

1. glutamate racemase, EC 5.1.1.3
   L-Glutamate <-> D-Glutamate  (cytosol)
   Genes: APHX01000002_1_17

2. UDP-N-acetylmuramoyl-L-alanine:D-glutamate ligase(ADP-forming), EC 6.3.2.9
   ATP + D-Glutamate + UDP-N-acetylmuramoyl-L-alanine -> Phosphate + H+ + ADP + UDP-N-acetylmuramoyl-L-alanyl-D-glutamate  (cytosol)
   Genes: APHX01000023_1_87

3. Phosphoenolpyruvate:UDP-N-acetyl-D-glucosamine 1-carboxyvinyl-transferase, EC 2.5.1.7
   Phosphoenolpyruvate + UDP-N-acetylglucosamine -> Phosphate + UDP-N-acetylglucosamine enolpyruvate  (cytosol)
   Genes: APHX01000041_1_17

4. UDP-N-acetylmuramate:NADP+ oxidoreductase, EC 1.3.1.98
   H+ + NADH + UDP-N-acetylglucosamine enolpyruvate -> NAD + UDP-MurNAc  (cytosol)
   Genes: APHX01000079_1_5

5. UDP-N-acetylmuramate:L-alanine ligase (ADP-forming), EC 6.3.2.8
   ATP + L-Alanine + UDP-MurNAc -> Phosphate + H+ + ADP + UDP-N-acetylmuramoyl-L-alanine  (cytosol)
   Genes: APHX01000023_1_89

6. UDP-N-acetylmuramate:NADP+ oxidoreductase, EC 1.3.1.98
   H+ + NADPH + UDP-N-acetylglucosamine enolpyruvate -> NADP + UDP-MurNAc  (cytosol)
   Genes: APHX01000079_1_5

7. D-AlanineD-Alanine ligase (ADP-forming), EC 6.3.2.4
   ATP + 2 D-Alanine -> Phosphate + H+ + ADP + Ala-Ala  (cytosol)
   Genes: APHX01000023_1_90

8. UDP-N-acetylmuramoyl-L-alanyl-D-glutamyl-L-lysine:alanyl-D-alanine ligase (ADP-forming), EC 6.3.2.10
   ATP + Ala-Ala + UDP-N-acetylmuramoyl-L-alanyl-D-glutamyl-L-lysine -> Phosphate + H+ + ADP + UDP-N-acetylmuramoyl-L-alanyl-D-glutamyl-L-lysyl-D-alanyl-D-alanine  (cytosol)
   Genes: APHX01000023_1_85

9. UDP-N-acetylmuramoyl-L-alanyl-D-glutamyl-meso-2,6-diaminoheptanedioate:D-alanyl-D-alanine ligase(ADP-forming), EC 6.3.2.10
   ATP + Ala-Ala + UDP-N-acetylmuramoyl-L-alanyl-D-gamma-glutamyl-meso-2-6-diaminopimelate -> Phosphate + H+ + ADP + UDP-N-acetylmuramoyl-L-alanyl-D-glutamyl-6-carboxy-L-lysyl-D-alanyl- D-alanine  (cytosol)
   Genes: APHX01000023_1_85

Genes: APHX01000002_1_17, APHX01000041_1_17, APHX01000023_1_90, APHX01000023_1_87, APHX01000079_1_5, APHX01000023_1_89, APHX01000023_1_85